One subsystem of KBase model GCF_000348805.1, a genome-scale metabolic model of Blattabacterium cuenoti BPAA: 4 reactions and 2 genes.
The model file names no subsystems; reactions are grouped by the subsystem or pathway that their identifiers have in BiGG, VMH, KEGG or MetaCyc, so a group may be only a fragment of its pathway.

1. dTTP:alpha-D-glucose-1-phosphate thymidylyltransferase, EC 2.7.7.24
   Glucose-1-phosphate + TTP <=> PPi + dTDPglucose  (cytosol)
   Genes: BPAA_RS02595 and BPAA_RS00175

2. dTDPglucose 4,6-hydro-lyase, EC 4.2.1.46
   dTDPglucose => H2O + dTDP-4-oxo-6-deoxy-D-glucose  (cytosol)

3. dTDP-4-dehydro-6-deoxy-D-glucose 3,5-epimerase, EC 5.1.3.13
   dTDP-4-oxo-6-deoxy-D-glucose => dTDP-4-oxo-L-rhamnose  (cytosol)

4. dTDP-6-deoxy-L-mannose:NADP+ 4-oxidoreductase, EC 1.1.1.133
   NADPH + H+ + dTDP-4-oxo-L-rhamnose => NADP + dTDP-rhamnose  (cytosol)

Subsystem: Streptomycin biosynthesis